Lactobacillus lindneri strain TMW 1.1993 (Tjmoutinho/Lactobacillus): Amino sugar and nucleotide sugar metabolism
Organism: Fructilactobacillus lindneri
8 reactions and 7 genes.
The model file names no subsystems; reactions are grouped by the subsystem or pathway that their identifiers have in BiGG, VMH, KEGG or MetaCyc, so a group may be only a fragment of its pathway.

reaction | equation | compartment | EC | gene rule | PMID
UDP-N-acetylmuramate:NADP+ oxidoreductase | NADP + UDP-MurNAc <-> NADPH + H+ + UDP-N-acetylglucosamine enolpyruvate | cytosol | 1.1.1.158, 1.3.1.98 | 53444_._22_._peg_._1308 | -
Phosphoenolpyruvate:UDP-N-acetyl-D-glucosamine 1-carboxyvinyl-transferase | UDP-N-acetylglucosamine + Phosphoenolpyruvate <-> Phosphate + UDP-N-acetylglucosamine enolpyruvate | cytosol | 2.5.1.7 | 53444_._22_._peg_._1226 or 53444_._22_._peg_._60 | -
Acetyl-CoA:D-glucosamine-1-phosphate N-acetyltransferase | Acetyl-CoA + D-Glucosamine1-phosphate -> CoA + H+ + N-Acetyl-D-glucosamine1-phosphate | cytosol | 2.3.1.157 | 53444_._22_._peg_._67 and 53444_._22_._peg_._67 | -
UTP:N-acetyl-alpha-D-glucosamine-1-phosphate uridylyltransferase | UTP + N-Acetyl-D-glucosamine1-phosphate <-> PPi + UDP-N-acetylglucosamine | cytosol | 2.7.7.23 | 53444_._22_._peg_._67 and 53444_._22_._peg_._67 | -
UDP-N-acetyl-D-glucosamine 4-epimerase | UDP-N-acetylglucosamine <-> UDP-N-acetyl-D-galactosamine | cytosol | 5.1.3.2, 5.1.3.7 | 53444_._22_._peg_._572 | -
UDP-N-acetyl-D-glucosamine 2-epimerase | UDP-N-acetylglucosamine -> UDP-N-acetyl-D-mannosamine | cytosol | 5.1.3.14 | - | -
ATP:D-galacturonate 1-phosphotransferase | ATP + D-Galacturonate <-> ADP + H+ + D-Galacturonate 1-phosphate | cytosol | 2.7.1.44 | 53444_._22_._peg_._1097 | -
D-Glucosamine 1-phosphate 1,6-phosphomutase | D-Glucosamine1-phosphate <-> D-Glucosamine phosphate | cytosol | 5.4.2.10 | 53444_._22_._peg_._1304 | -